One subsystem of Sinorhizobium_meliloti_1021_SEED_model (diCenzo-GC/Tn-Core), a genome-scale metabolic model of Sinorhizobium meliloti 1021: 7 reactions and 17 genes.
The model file names no subsystems; reactions are grouped by the subsystem or pathway that their identifiers have in BiGG, VMH, KEGG or MetaCyc, so a group may be only a fragment of its pathway.

- NO + H2O + Oxidized azurin <=> Reduced azurin + Nitrite + 2 H+ in the cytosol_0. Reduced azurin:oxygen oxidoreductase (EC 1.7.2.1), encoded by sma1250.
- Nitrite + 5 H+ + 3 NADH => NH3 + 2 H2O + 3 NAD in the cytosol_0. ammonium-hydroxide:NADP+ oxidoreductase (EC 1.7.1.4), encoded by smb20986 and smb20985 and smb20984.
- Nitrite + 5 H+ + 3 NADPH => 3 NADP + NH3 + 2 H2O in the cytosol_0. ammonium-hydroxide:NAD(P)+ oxidoreductase (EC 1.7.1.4), encoded by smb20985 or smb20984.
- H+ + H2CO3 <=> H2O + CO2 in the cytosol_0. Carbonic acid hydro-lyase (EC 4.2.1.1), encoded by smc04083 or sma0045.
- 2 NO + 2 H+ + NADH <=> H2O + NAD + Nitrous oxide in the cytosol_0. Nitrous-oxide:(acceptor) oxidoreductase (NO-forming) (EC 1.7.99.7), encoded by sma1276 or sma1273.
- 2 H+ + Carbamate <=> NH3 + CO2 in the cytosol_0. carbamate hydro-lyase (EC 4.2.1.104), spontaneous (no gene).
- 16 ATP + N2 + 8 Reducedferredoxin + 16 H2O => 6 H+ + 16 Phosphate + H2 + 8 Oxidizedferredoxin + 2 Fixed ammonia + 16 ADP in the cytosol_0. nitrogenase (EC 1.18.6.1), encoded by sma0825 and sma0827 and sma0829 and sma0822 and sma0819 and sma1211 and sma1210 and sma0814 and sma0873.

Subsystem: Nitrogen metabolism